Microbial metabolism in diverse environments - Thermofilum pendens
KEGG pathway tpe01120
Organism: Thermofilum pendens (Prokaryotes > Archaea > Thermoproteota > Thermofilum)
Derived from the reference map by orthology, which does not show that the pathway is active here.
Class: Pathway map

[Pentose phosphate pathway, archaea, fructose-6P => ribose-5P (module M00580, complete in this genome)]
Step 1: D-Fructose 6-phosphate <=> D-arabino-Hex-3-ulose 6-phosphate. D-arabino-Hex-3-ulose 6-phosphate <=> D-Fructose 6-phosphate (R05339, EC 5.3.1.27). Catalysed by 6-phospho-3-hexuloisomerase: Tpen_0479.
Step 2: D-arabino-Hex-3-ulose 6-phosphate <=> D-Ribulose 5-phosphate. D-Ribulose 5-phosphate + Formaldehyde <=> D-arabino-Hex-3-ulose 6-phosphate (R05338, EC 4.1.2.43). Catalysed by 3-hexulose-6-phosphate synthase: Tpen_0372.
Step 3: D-Ribulose 5-phosphate <=> D-Ribose 5-phosphate. D-Ribose 5-phosphate <=> D-Ribulose 5-phosphate (R01056, EC 5.3.1.6). Catalysed by ribose 5-phosphate isomerase A: Tpen_0327; ribose 5-phosphate isomerase B: Tpen_1241.

[Further reactions]
Succinate <=> Fumarate. Quinone + Succinate <=> Hydroquinone + Fumarate (R02164, EC 1.3.5.1). Catalysed by succinate dehydrogenase iron-sulfur subunit: Tpen_1126; succinate dehydrogenase cytochrome b subunit: Tpen_1125; succinate dehydrogenase membrane anchor subunit: Tpen_1124.
Acetoacetyl-CoA <=> Acetyl-CoA. 2 Acetyl-CoA <=> CoA + Acetoacetyl-CoA (R00238, EC 2.3.1.9). Catalysed by acetyl-CoA C-acetyltransferase: Tpen_0765.
Acetyl-CoA <=> Pyruvate. 2 Reduced ferredoxin + Acetyl-CoA + CO2 + 2 H+ <=> 2 Oxidized ferredoxin + Pyruvate + CoA (R01196, EC 1.2.7.1, 1.2.7.11). Catalysed by pyruvate ferredoxin oxidoreductase alpha subunit: Tpen_0542, Tpen_0573; pyruvate ferredoxin oxidoreductase beta subunit: Tpen_0543, Tpen_0574; pyruvate ferredoxin oxidoreductase delta subunit: Tpen_0541, Tpen_0572; pyruvate ferredoxin oxidoreductase gamma subunit: Tpen_0540, Tpen_0571; 2-oxoglutarate/2-oxoacid ferredoxin oxidoreductase subunit alpha: Tpen_0857, Tpen_1456; 2-oxoglutarate/2-oxoacid ferredoxin oxidoreductase subunit beta: Tpen_0856, Tpen_1455.
Pyruvate <=> Phosphoenolpyruvate. ATP + Pyruvate + H2O <=> AMP + Phosphoenolpyruvate + Orthophosphate (R00199, EC 2.7.9.2). Catalysed by pyruvate, water dikinase: Tpen_0588.
Phosphoenolpyruvate <=> Oxaloacetate. Orthophosphate + Oxaloacetate <=> H2O + Phosphoenolpyruvate + CO2 (R00345, EC 4.1.1.31). Catalysed by phosphoenolpyruvate carboxylase: Tpen_1265.
Pyruvate <=> Oxaloacetate. ATP + Pyruvate + HCO3- <=> ADP + Orthophosphate + Oxaloacetate (R00344, EC 6.4.1.1). Catalysed by pyruvate carboxylase subunit A: Tpen_0119.
Succinate <=> Succinyl-CoA. ATP + Succinate + CoA <=> ADP + Orthophosphate + Succinyl-CoA (R00405, EC 6.2.1.5). Catalysed by succinyl-CoA synthetase alpha subunit: Tpen_0517; succinyl-CoA synthetase beta subunit: Tpen_0516.
Succinyl-CoA <=> 2-Oxoglutarate. 2 Reduced ferredoxin + Succinyl-CoA + CO2 + 2 H+ <=> 2 Oxidized ferredoxin + 2-Oxoglutarate + CoA (R01197, EC 1.2.7.11, 1.2.7.3). Catalysed by 2-oxoglutarate/2-oxoacid ferredoxin oxidoreductase subunit alpha: Tpen_0857, Tpen_1456; 2-oxoglutarate/2-oxoacid ferredoxin oxidoreductase subunit beta: Tpen_0856, Tpen_1455.
2-Oxoglutarate <=> L-Glutamate. L-Glutamate + NADP+ + H2O <=> 2-Oxoglutarate + Ammonia + NADPH + H+ (R00248, EC 1.4.1.13, 1.4.1.3). Catalysed by glutamate dehydrogenase (NAD(P)+): Tpen_0843; glutamate synthase (NADPH) small chain: Tpen_1766.
CO2 + D-Ribulose 1,5-bisphosphate <=> 3-Phospho-D-glycerate. D-Ribulose 1,5-bisphosphate + CO2 + H2O <=> 2 3-Phospho-D-glycerate (R00024, EC 4.1.1.39). Catalysed by ribulose-bisphosphate carboxylase large chain: Tpen_1227.
3-Phospho-D-glycerate <=> 3-Phospho-D-glyceroyl phosphate. ATP + 3-Phospho-D-glycerate <=> ADP + 3-Phospho-D-glyceroyl phosphate (R01512, EC 2.7.2.3). Catalysed by phosphoglycerate kinase: Tpen_0773.
3-Phospho-D-glyceroyl phosphate <=> D-Glyceraldehyde 3-phosphate. D-Glyceraldehyde 3-phosphate + Orthophosphate + NAD+ <=> 3-Phospho-D-glyceroyl phosphate + NADH + H+ (R01061, EC 1.2.1.12, 1.2.1.59). Catalysed by glyceraldehyde 3-phosphate dehydrogenase (phosphorylating): Tpen_0757; glyceraldehyde-3-phosphate dehydrogenase (NAD(P)+) (phosphorylating): Tpen_1765.
3-Phospho-D-glyceroyl phosphate <=> D-Glyceraldehyde 3-phosphate. D-Glyceraldehyde 3-phosphate + Orthophosphate + NADP+ <=> 3-Phospho-D-glyceroyl phosphate + NADPH + H+ (R01063, EC 1.2.1.59). Catalysed by glyceraldehyde-3-phosphate dehydrogenase (NAD(P)+) (phosphorylating): Tpen_1765.
D-Glyceraldehyde 3-phosphate <=> Glycerone phosphate (R01015, EC 5.3.1.1). Catalysed by triosephosphate isomerase (TIM): Tpen_0880.
D-Glyceraldehyde 3-phosphate + Glycerone phosphate <=> D-Fructose 1,6-bisphosphate. D-Fructose 1,6-bisphosphate <=> Glycerone phosphate + D-Glyceraldehyde 3-phosphate (R01068, EC 4.1.2.13). Catalysed by fructose 1,6-bisphosphate aldolase/phosphatase: Tpen_0196; fructose-bisphosphate aldolase, class I: Tpen_0837, Tpen_1648.
D-Fructose 1,6-bisphosphate <=> D-Fructose 6-phosphate. D-Fructose 1,6-bisphosphate + H2O <=> D-Fructose 6-phosphate + Orthophosphate (R00762, EC 3.1.3.11). Catalysed by fructose 1,6-bisphosphate aldolase/phosphatase: Tpen_0196.
D-Erythrose 4-phosphate + Glycerone phosphate <=> Sedoheptulose 1,7-bisphosphate. Sedoheptulose 1,7-bisphosphate <=> Glycerone phosphate + D-Erythrose 4-phosphate (R01829, EC 4.1.2.13). Catalysed by fructose-bisphosphate aldolase, class I: Tpen_0837, Tpen_1648.
Hydroxypyruvate <=> D-Glycerate. D-Glycerate + NAD+ <=> Hydroxypyruvate + NADH + H+ (R01388, EC 1.1.1.26). Catalysed by glyoxylate reductase: Tpen_0823.
D-Glycerate <=> 2-Phospho-D-glycerate. D-Glycerate + ATP <=> 2-Phospho-D-glycerate + ADP (R08572, EC 2.7.1.165). Catalysed by glycerate 2-kinase: Tpen_0207.
2-Phospho-D-glycerate <=> Phosphoenolpyruvate. 2-Phospho-D-glycerate <=> Phosphoenolpyruvate + H2O (R00658, EC 4.2.1.11). Catalysed by enolase 1/2/3: Tpen_0112.
D-Fructose 6-phosphate <=> alpha-D-Glucose 6-phosphate. alpha-D-Glucose 6-phosphate <=> D-Fructose 6-phosphate (R13199, EC 5.3.1.9). Catalysed by glucose/mannose-6-phosphate isomerase: Tpen_0660.
alpha-D-Glucose 6-phosphate <=> beta-D-Glucose 6-phosphate (R02739, EC 5.3.1.9). Catalysed by glucose/mannose-6-phosphate isomerase: Tpen_0660.
Coenzyme M 7-mercaptoheptanoylthreonine-phosphate heterodisulfide <=> Coenzyme B + Coenzyme M. Coenzyme B + Coenzyme M + 2 Reduced ferredoxin + 2 CO2 + 2 H+ <=> Coenzyme M 7-mercaptoheptanoylthreonine-phosphate heterodisulfide + 2 Oxidized ferredoxin + 2 Formate (R11944, EC 1.8.98.6). Catalysed by formate dehydrogenase (coenzyme F420) alpha subunit: Tpen_0190.
Acetate <=> Acetyl-CoA. ATP + Acetate + CoA <=> AMP + Diphosphate + Acetyl-CoA (R00235, EC 6.2.1.1). Catalysed by acetyl-CoA synthetase: Tpen_0893, Tpen_1611.
D-Glyceraldehyde <=> D-Glycerate. D-Glyceraldehyde + H2O + Oxidized ferredoxin <=> D-Glycerate + H+ + Reduced ferredoxin (R08571, EC 1.2.7.5). Catalysed by aldehyde:ferredoxin oxidoreductase: Tpen_0094, Tpen_0176, Tpen_1413, Tpen_1817.
Methylamine <=> 2-(Methylthio)ethanesulfonate. Methylamine + Coenzyme M <=> Ammonia + 2-(Methylthio)ethanesulfonate (R09998, EC 2.1.1.248). Catalysed by methylamine---corrinoid protein Co-methyltransferase: Tpen_1211.
Trimethylamine <=> 2-(Methylthio)ethanesulfonate. Trimethylamine + Coenzyme M <=> 2-(Methylthio)ethanesulfonate + Dimethylamine (R09124, EC 2.1.1.250). Catalysed by trimethylamine---corrinoid protein Co-methyltransferase: Tpen_1467; trimethylamine corrinoid protein: Tpen_1212.
3'-Phosphoadenylyl sulfate <=> Sulfite. Thioredoxin + 3'-Phosphoadenylyl sulfate <=> Thioredoxin disulfide + Sulfite + Adenosine 3',5'-bisphosphate (R02021, EC 1.8.4.8). Catalysed by phosphoadenosine phosphosulfate reductase: Tpen_0665.
Acetate <=> Acetyl-CoA. ATP + Acetate + CoA <=> ADP + Acetyl-CoA + Orthophosphate (R00229, EC 6.2.1.13). Catalysed by acetate---CoA ligase (ADP-forming) subunit alpha: Tpen_0336; acetate---CoA ligase (ADP-forming) subunit beta: Tpen_0109; acetate---CoA ligase (ADP-forming): Tpen_0602.
Glycolate <=> Glyoxylate. Glycolate + Oxygen <=> Glyoxylate + Hydrogen peroxide (R00475, EC 1.1.3.15). Catalysed by glycolate dehydrogenase iron-sulfur subunit: Tpen_1371.
Glycolate <=> Glyoxylate. Glycolate + Acceptor <=> Glyoxylate + Reduced acceptor (R00476, EC 1.1.99.14). Catalysed by glycolate dehydrogenase iron-sulfur subunit: Tpen_1371.
Glycolate <=> Glyoxylate. Glycolate + NAD+ <=> Glyoxylate + NADH + H+ (R00717, EC 1.1.1.26). Catalysed by glyoxylate reductase: Tpen_0823.
Pyruvate <=> Phosphoenolpyruvate. ATP + Pyruvate <=> ADP + Phosphoenolpyruvate (R00200, EC 2.7.1.40). Catalysed by pyruvate kinase: Tpen_0330.
Oxaloacetate <=> Phosphoenolpyruvate. GTP + Oxaloacetate <=> GDP + Phosphoenolpyruvate + CO2 (R00431, EC 4.1.1.32). Catalysed by phosphoenolpyruvate carboxykinase (GTP): Tpen_1532.
Oxaloacetate <=> Phosphoenolpyruvate. ITP + Oxaloacetate <=> IDP + Phosphoenolpyruvate + CO2 (R00726, EC 4.1.1.32). Catalysed by phosphoenolpyruvate carboxykinase (GTP): Tpen_1532.
L-Glutamate <=> L-Glutamine. 2 L-Glutamate + NADP+ <=> L-Glutamine + 2-Oxoglutarate + NADPH + H+ (R00114, EC 1.4.1.13). Catalysed by glutamate synthase (NADPH) small chain: Tpen_1766.
L-Glutamate <=> 2-Oxoglutarate. L-Glutamate + NAD+ + H2O <=> 2-Oxoglutarate + Ammonia + NADH + H+ (R00243, EC 1.4.1.3). Catalysed by glutamate dehydrogenase (NAD(P)+): Tpen_0843.
4-Aminobutanoate <=> Succinate semialdehyde. 4-Aminobutanoate + 2-Oxoglutarate <=> Succinate semialdehyde + L-Glutamate (R01648, EC 2.6.1.19). Catalysed by 4-aminobutyrate aminotransferase: Tpen_0539.
L-Glutamate <=> L-Glutamyl-tRNA(Glu). tRNA(Glu) + L-Glutamate + ATP <=> L-Glutamyl-tRNA(Glu) + Diphosphate + AMP (R05578, EC 6.1.1.17). Catalysed by glutamyl-tRNA synthetase: Tpen_0816.
D-Ribose 5-phosphate <=> 5-Phospho-alpha-D-ribose 1-diphosphate. ATP + D-Ribose 5-phosphate <=> AMP + 5-Phospho-alpha-D-ribose 1-diphosphate (R01049, EC 2.7.6.1). Catalysed by ribose-phosphate pyrophosphokinase: Tpen_0317, Tpen_0386.
Hydrogen sulfide + O-Acetyl-L-serine <=> Acetate + L-Cysteine. O-Acetyl-L-serine + Hydrogen sulfide <=> L-Cysteine + Acetate (R00897, EC 2.5.1.47, 2.5.1.65). Catalysed by cysteine synthase: Tpen_1395; cysteine synthase / O-phosphoserine sulfhydrylase / cystathionine beta-synthase: Tpen_1605.
2-Phospho-D-glycerate <=> 3-Phospho-D-glycerate (R01518, EC 5.4.2.12). Catalysed by 2,3-bisphosphoglycerate-independent phosphoglycerate mutase: Tpen_1046, Tpen_1567.
alpha-D-Glucose 6-phosphate <=> beta-D-Fructose 6-phosphate (R02740, EC 5.3.1.9). Catalysed by glucose/mannose-6-phosphate isomerase: Tpen_0660.
Formate <=> CO2. Formate + NAD+ <=> H+ + CO2 + NADH (R00519, EC 1.17.1.9). Catalysed by formate dehydrogenase major subunit: Tpen_1408; formate dehydrogenase iron-sulfur subunit: Tpen_0189, Tpen_1409; formate dehydrogenase subunit gamma: Tpen_1410.
Formate <=> CO2. Formate + Coenzyme F420 <=> CO2 + Reduced coenzyme F420 (R10797, EC 1.17.98.3). Catalysed by formate dehydrogenase (coenzyme F420) alpha subunit: Tpen_0190.
D-Gluconic acid <=> 6-Phospho-D-gluconate. ATP + D-Gluconic acid <=> ADP + 6-Phospho-D-gluconate (R01737, EC 2.7.1.12). Catalysed by gluconokinase: Tpen_1616, Tpen_1622.
L-Aspartate 4-semialdehyde <=> (2S,4S)-4-Hydroxy-2,3,4,5-tetrahydrodipicolinate. L-Aspartate 4-semialdehyde + Pyruvate <=> (2S,4S)-4-Hydroxy-2,3,4,5-tetrahydrodipicolinate + H2O (R10147, EC 4.3.3.7). Catalysed by 4-hydroxy-tetrahydrodipicolinate synthase: Tpen_1666.
D-Tagaturonate <=> D-Fructuronate (R11624, EC 5.1.2.7). Catalysed by tagaturonate epimerase: Tpen_1507.
Ammonia <=> L-Glutamine. ATP + L-Glutamate + Ammonia <=> ADP + Orthophosphate + L-Glutamine (R00253, EC 6.3.1.2). Catalysed by glutamine synthetase: Tpen_1089.
3'-Phosphoadenylyl sulfate <=> Adenylyl sulfate. 3'-Phosphoadenylyl sulfate + H2O <=> Adenylyl sulfate + Orthophosphate (R00508, EC 3.1.3.7). Catalysed by bifunctional oligoribonuclease and PAP phosphatase NrnA: Tpen_0934.
Hydrogen sulfide <=> Polysulfide. n Hydrogen sulfide + n Quinone <=> Polysulfide + n Hydroquinone (R10152, EC 1.8.5.4). Catalysed by sulfide:quinone oxidoreductase: Tpen_1802.
Hydrogen sulfide <=> Sulfur. Hydrogen sulfide + NAD+ <=> Sulfur + NADH + H+ (R10419, EC 1.8.1.18). Catalysed by CoA-dependent NAD(P)H sulfur oxidoreductase: Tpen_0143.
Hydrogen sulfide <=> Sulfur. Hydrogen sulfide + NADP+ <=> Sulfur + NADPH + H+ (R10438, EC 1.8.1.18). Catalysed by CoA-dependent NAD(P)H sulfur oxidoreductase: Tpen_0143.
Carbamoyl phosphate <=> Ammonia + CO2. ATP + Ammonia + HCO3- <=> ADP + Carbamoyl phosphate + H2O (R00150, EC 2.7.2.2). Catalysed by carbamate kinase: Tpen_0172.
D-Glucose 1-phosphate <=> UDP-glucose. UTP + D-Glucose 1-phosphate <=> Diphosphate + UDP-glucose (R00289, EC 2.7.7.9). Catalysed by UTP--glucose-1-phosphate uridylyltransferase: Tpen_1720, Tpen_1829.
UDP-glucose <=> UDP-glucuronate. UDP-glucose + H2O + 2 NAD+ <=> UDP-glucuronate + 2 NADH + 2 H+ (R00286, EC 1.1.1.22). Catalysed by UDPglucose 6-dehydrogenase: Tpen_1719.
Ethanol <=> Acetaldehyde. Ethanol + NAD+ <=> Acetaldehyde + NADH + H+ (R00754, EC 1.1.1.1). Catalysed by alcohol dehydrogenase: Tpen_1516.
D-Fructose 1-phosphate <=> Glycerone phosphate. D-Fructose 1-phosphate <=> Glycerone phosphate + D-Glyceraldehyde (R02568, EC 4.1.2.13). Catalysed by fructose 1,6-bisphosphate aldolase/phosphatase: Tpen_0196; fructose-bisphosphate aldolase, class I: Tpen_0837, Tpen_1648.
beta-D-Glucose <=> beta-D-Glucose 6-phosphate. ATP + beta-D-Glucose <=> ADP + beta-D-Glucose 6-phosphate (R01600, EC 2.7.1.2). Catalysed by glucokinase: Tpen_0901.
alpha-D-Glucose <=> alpha-D-Glucose 6-phosphate. ATP + alpha-D-Glucose <=> ADP + alpha-D-Glucose 6-phosphate (R01786, EC 2.7.1.2). Catalysed by glucokinase: Tpen_0901.
D-Glucose 1-phosphate <=> alpha-D-Glucose 6-phosphate (R00959, EC 5.4.2.2). Catalysed by phosphomannomutase / phosphoglucomutase: Tpen_0810.
myo-Inositol <=> 2,4,6/3,5-Pentahydroxycyclohexanone. myo-Inositol + NAD+ <=> 2,4,6/3,5-Pentahydroxycyclohexanone + NADH + H+ (R01183, EC 1.1.1.18). Catalysed by myo-inositol 2-dehydrogenase / D-chiro-inositol 1-dehydrogenase: Tpen_1013.
Benzoyl phosphate <=> Benzoate. Benzoyl phosphate + H2O <=> Benzoate + Orthophosphate (R01421, EC 3.6.1.7). Catalysed by acylphosphatase: Tpen_1052.
O-Phospho-L-homoserine <=> L-Threonine. O-Phospho-L-homoserine + H2O <=> L-Threonine + Orthophosphate (R01466, EC 4.2.3.1). Catalysed by threonine synthase: Tpen_1537.
N-Succinyl-LL-2,6-diaminoheptanedioate <=> LL-2,6-Diaminoheptanedioate. N-Succinyl-LL-2,6-diaminoheptanedioate + H2O <=> Succinate + LL-2,6-Diaminoheptanedioate (R02734, EC 3.5.1.18). Catalysed by succinyl-diaminopimelate desuccinylase: Tpen_0316.
L-Fuculose 1-phosphate <=> (S)-Lactaldehyde + Glycerone phosphate. L-Fuculose 1-phosphate <=> Glycerone phosphate + (S)-Lactaldehyde (R02262, EC 4.1.2.17). Catalysed by L-fuculose-phosphate aldolase: Tpen_1465.
D-Allose 6-phosphate <=> D-Allulose 6-phosphate (R09030, EC 5.3.1.6). Catalysed by ribose 5-phosphate isomerase B: Tpen_1241.
trans-3-Chloro-2-propene-1-ol <=> trans-3-Chloroallyl aldehyde. trans-3-Chloro-2-propene-1-ol + NAD+ <=> trans-3-Chloroallyl aldehyde + NADH + H+ (R05233, EC 1.1.1.1). Catalysed by alcohol dehydrogenase: Tpen_1516.
cis-3-Chloro-2-propene-1-ol <=> cis-3-Chloroallyl aldehyde. cis-3-Chloro-2-propene-1-ol + NAD+ <=> cis-3-Chloroallyl aldehyde + NADH + H+ (R05234, EC 1.1.1.1). Catalysed by alcohol dehydrogenase: Tpen_1516.
1-Hydroxymethylnaphthalene <=> 1-Naphthaldehyde. 1-Hydroxymethylnaphthalene + NAD+ <=> 1-Naphthaldehyde + NADH + H+ (R06917, EC 1.1.1.1). Catalysed by alcohol dehydrogenase: Tpen_1516.
(2-Naphthyl)methanol <=> 2-Naphthaldehyde. (2-Naphthyl)methanol + NAD+ <=> 2-Naphthaldehyde + NADH + H+ (R06927, EC 1.1.1.1). Catalysed by alcohol dehydrogenase: Tpen_1516.
2,4-Diamino-6-nitrotoluene <=> 2,4-Diamino-6-hydroxylaminotoluene (R08034, EC 1.12.99.6, 1.2.7.1). Catalysed by pyruvate ferredoxin oxidoreductase alpha subunit: Tpen_0542, Tpen_0573; pyruvate ferredoxin oxidoreductase beta subunit: Tpen_0543, Tpen_0574; pyruvate ferredoxin oxidoreductase delta subunit: Tpen_0541, Tpen_0572; pyruvate ferredoxin oxidoreductase gamma subunit: Tpen_0540, Tpen_0571; hydrogenase large subunit: Tpen_0592; hydrogenase small subunit: Tpen_0591.
1D-chiro-Inositol <=> 1-Keto-D-chiro-inositol. 1D-chiro-Inositol + NAD+ <=> 1-Keto-D-chiro-inositol + NADH + H+ (R09951, EC 1.1.1.369). Catalysed by myo-inositol 2-dehydrogenase / D-chiro-inositol 1-dehydrogenase: Tpen_1013.

[Modules complete in this genome]
Pentose phosphate pathway, archaea, fructose-6P => ribose-5P (M00580)
Sulfur reduction, sulfur => sulfide (M00986)
